One subsystem of Path2Models BMID000000141132, a genome-scale metabolic model of Acidithiobacillus ferrivorans SS3: 14 reactions and 20 genes.
The model assigns no subsystems; reactions are grouped by the KEGG pathway of their KEGG reaction, so a group may be only a fragment of its pathway. Arrows are two-way because the pipeline did not curate directions.

reaction | equation | compartment | EC | gene rule | PMID
UDP-N-acetylmuramoyl-L-alanyl-D-glutamyl-meso-2,6-diaminoheptanedioate:D-alanyl-D-alanine ligase(ADP-forming) | H(+) + UDP-N-acetylmuramoyl-L-alanyl-D-glutamyl-6-carboxy-L-lysyl-D-alanyl-D-alanine + ADP + phosphate <=> UDP-N-acetylmuramoyl-L-alanyl-D-gamma-glutamyl-meso-2,6-diaminoheptanedioate(4-) + ATP + D-alanyl-D-alanine | intracellular | 6.3.2.10, 6.3.2.15 | Acife_2815 or MetaCyc_GH39_2866_MONOMER | -
D-alanine:D-alanine ligase (ADP-forming) | H(+) + D-alanyl-D-alanine + ADP + phosphate <=> 2 D-alanine zwitterion + ATP | intracellular | 6.3.2.4 | Acife_2822 or MetaCyc_GH39_2873_MONOMER | -
UDP-N-acetylmuramoyl-L-alanyl-D-glutamyl-L-lysine:alanyl-D-alanine ligase (ADP-forming) | H(+) + ADP + UDP-N-acetyl-alpha-D-muramoyl-L-alanyl-gamma-D-glutamyl-L-lysyl-D-alanyl-D-alanine + phosphate <=> ATP + D-alanyl-D-alanine + UDP-N-acetylmuramoyl-L-alanyl-D-gamma-glutamyl-L-lysine(3-) | intracellular | 6.3.2.10 | Acife_2815 | -
UDP-N-acetylmuramoyl-L-alanyl-D-glutamate:(L)-meso-2,6-diaminoheptanedioate gamma-ligase (ADP-forming) | H(+) + UDP-N-acetylmuramoyl-L-alanyl-D-gamma-glutamyl-meso-2,6-diaminoheptanedioate(4-) + ADP + phosphate <=> ATP + meso-2,6-diaminopimelic acid dizwitterion + UDP-N-acetylmuramoyl-L-alanyl-D-glutamate(4-) | intracellular | 6.3.2.13 | Acife_2814 or MetaCyc_GH39_2865_MONOMER | -
UDP-N-acetylmuramoyl-L-alanine:D-glutamate ligase(ADP-forming) | H(+) + ADP + phosphate + UDP-N-acetylmuramoyl-L-alanyl-D-glutamate(4-) <=> UDP-N-acetylmuramoyl-L-alaninate(3-) + ATP + D-glutamate | intracellular | 6.3.2.9 | Acife_2817 or MetaCyc_GH39_2868_MONOMER | -
UDP-N-acetylmuramate:L-alanine ligase (ADP-forming) | H(+) + UDP-N-acetylmuramoyl-L-alaninate(3-) + ADP + phosphate <=> ATP + L-alanine zwitterion + UDP-N-acetyl-alpha-D-muramate | intracellular | 6.3.2.8 | Acife_2820 or MetaCyc_GH39_1125_MONOMER or MetaCyc_GH39_2871_MONOMER | -
UDP-N-acetylmuramate:NADP+ oxidoreductase | H(+) + NADH(2-) + UDP-N-acetyl-3-O-(1-carboxylatovinyl)-alpha-D-glucosamine <=> UDP-N-acetyl-alpha-D-muramate + NAD(+) | intracellular | 1.1.1.158 | Acife_2821 | -
UDP-N-acetylmuramate:NADP+ oxidoreductase | H(+) + UDP-N-acetyl-3-O-(1-carboxylatovinyl)-alpha-D-glucosamine + NADPH <=> NADP(+) + UDP-N-acetyl-alpha-D-muramate | intracellular | 1.1.1.158 | Acife_2821 or MetaCyc_GH39_2872_MONOMER | -
undecaprenyl-diphosphate phosphohydrolase | H2O + Undecaprenyl diphosphate <=> H(+) + ditrans,octacis-undecaprenyl phosphate + phosphate | intracellular | 3.6.1.27 | Acife_1022 | -
UDPMurAc(oyl-L-Ala-D-gamma-Glu-L-Lys-D-Ala-D-Ala):undecaprenyl-phosphate phospho-N-acetylmuramoyl-pentapeptide-transferase | undecaprenyldiphosphonato-N-acetylmuramoyl-L-alanyl-D-gamma-glutamyl-L-lysyl-D-alanyl-D-alanine + UMP(2-) <=> UDP-N-acetyl-alpha-D-muramoyl-L-alanyl-gamma-D-glutamyl-L-lysyl-D-alanyl-D-alanine + ditrans,octacis-undecaprenyl phosphate | intracellular | 2.7.8.13 | Acife_2816 | -
UDP-N-acetylmuramoyl-L-alanyl-gamma-D-glutamyl-meso-2,6-diaminopimeloyl-D-alanyl-D-alanine:undecaprenyl-phosphate phospho-N-acetylmuramoyl-pentapeptide-transferase | UDP-N-acetylmuramoyl-L-alanyl-D-glutamyl-6-carboxy-L-lysyl-D-alanyl-D-alanine + ditrans,octacis-undecaprenyl phosphate <=> N-acetylmuramoyl-L-alanyl-D-glutamyl-meso-2,6-diaminopimelyl-D-alanyl-D-alanine-diphosphoundecaprenol + UMP(2-) | intracellular | 2.7.8.13 | Acife_2816 or MetaCyc_GH39_2867_MONOMER | -
UDP-N-acetyl-D-glucosamine:undecaprenyl-diphospho-N-acetylmuramoyl-L-alanyl-gamma-D-glutamyl-meso-2,6-diaminopimeloyl-D-alanyl-D-alanine 4-beta-N-acetylglucosaminlytransferase | H(+) + N-acetylmuramoyl-L-alanyl-D-glutamyl-meso-2,6-diaminopimelyl-D-alanyl-D-alanine-diphosphoundecaprenyl-N-acetylglucosamine + UDP <=> N-acetylmuramoyl-L-alanyl-D-glutamyl-meso-2,6-diaminopimelyl-D-alanyl-D-alanine-diphosphoundecaprenol + UDP-N-acetyl-alpha-D-glucosamine(2-) | intracellular | 2.4.1.227 | Acife_2819 or MetaCyc_GH39_2870_MONOMER | -
Phosphoenolpyruvate:UDP-N-acetyl-D-glucosamine 1-carboxyvinyl-transferase | UDP-N-acetyl-alpha-D-glucosamine(2-) + phosphoenolpyruvate <=> UDP-N-acetyl-3-O-(1-carboxylatovinyl)-alpha-D-glucosamine + phosphate | intracellular | 2.5.1.7 | Acife_2918 or MetaCyc_GH39_2969_MONOMER | -
UDP-N-acetyl-D-glucosamine:N-acetyl-alpha-D-muramyl(oyl-L-Ala-gamma-D-Glu-L-Lys-D-Ala-D-Ala)-diphosphoundecaprenol 4-beta-N-acetylglucosaminlytransferase | H(+) + undecaprenyldiphosphonato-N-acetyl-(N-acetylglucosaminyl)muramoyl-L-alanyl-gamma-D-glutamyl-L-lysyl-D-alanyl-D-alanine + UDP <=> undecaprenyldiphosphonato-N-acetylmuramoyl-L-alanyl-D-gamma-glutamyl-L-lysyl-D-alanyl-D-alanine + UDP-N-acetyl-alpha-D-glucosamine(2-) | intracellular | 2.4.1.227 | Acife_2819 or MetaCyc_GH39_2870_MONOMER | -

Subsystem: Peptidoglycan biosynthesis